Transport, solvent extrusion in an organism or community that the file does not name
Subsystem of SRR9220043.asm1 (Gibbons-Lab/2021_microbiome_course_data), a genome-scale metabolic model of an organism or community that the file does not name. It holds 3 reactions and 2 genes.
The model file names no subsystems; reactions are grouped by the subsystem or pathway that their identifiers have in BiGG, VMH, KEGG or MetaCyc, so a group may be only a fragment of its pathway.

1. Chloramphenicol extrusion via ABC system (CMtexabc)
   ATP [cytosol] + Chloramphenicol [cytosol] + H2O [cytosol] -> ADP [cytosol] + Chloramphenicol [extracellular space] + H+ [cytosol] + Phosphate [cytosol]
   Genes: k141_12_127

2. Formaldehyde extrusion  pp (FALDtpp2)
   Formaldehyde [cytosol] + H+ [periplasm] -> Formaldehyde [periplasm] + H+ [cytosol]
   Genes: k141_11_152

3. Phenylethanol extrusiont via ABC system (PEALtabc)
   ATP [cytosol] + H2O [cytosol] + Phenylethyl alcohol [cytosol] -> ADP [cytosol] + H+ [cytosol] + Phenylethyl alcohol [extracellular space] + Phosphate [cytosol]
   Genes: k141_12_127